Diaphorobacter-nitroreducens (paromita98/RECONSTRUCTION-OF-GENOME-SCALE-METABOLIC-MODEL): choline degradation II
Organism: Diaphorobacter nitroreducens
4 reactions and 2 genes.

1. Choline:oxygen 1-oxidoreductase (rxn00032_c0), EC 1.1.3.17
   O2 + 2 Choline => 2 H2O + 2 Betaine aldehyde  (cytosol)
   Genes: NZ_CP016278_1_2751343_2749757 or NZ_CP016278_1_2978985_2980673

2. betaine aldehyde:oxygen oxidoreductase (rxn11743_c0), EC 1.1.3.17
   H2O + O2 + Betaine aldehyde => H+ + H2O2 + BET  (cytosol)
   Genes: NZ_CP016278_1_2751343_2749757 or NZ_CP016278_1_2978985_2980673
   KEGG R08211; MetaNetX MNXR111779

3. Choline:oxygen 1-oxidoreductase (rxn00752_c0), EC 1.1.3.17
   O2 + Choline => H2O2 + Betaine aldehyde  (cytosol)
   Genes: NZ_CP016278_1_2751343_2749757 or NZ_CP016278_1_2978985_2980673
   KEGG R01022; MetaNetX MNXR106793

4. choline oxidase (rxn11744_c0), EC 1.1.3.17
   H2O + 2 O2 + Choline => H+ + 2 H2O2 + BET  (cytosol)
   Genes: NZ_CP016278_1_2751343_2749757 or NZ_CP016278_1_2978985_2980673
   KEGG R08212; MetaNetX MNXR111780

Genes: NZ_CP016278_1_2751343_2749757, NZ_CP016278_1_2978985_2980673